Tetrahydrobiopterin metabolism in Clostridium pasteurianum DSM 525 ATCC 6013
Subsystem of AGORA2 Clostridium pasteurianum DSM 525 ATCC 6013, a genome-scale metabolic model of Clostridium pasteurianum DSM 525 ATCC 6013, version 2.01. It holds 3 reactions and 2 genes.

reaction | equation | compartment | EC | gene rule | PMID
DHPR: 6, 7-Dihydropteridine Reductase | 6,7-dihydrobiopterin + proton + Nicotinamide adenine dinucleotide - reduced -> Nicotinamide adenine dinucleotide + 5,6,7,8-tetrahydrobiopterin | cytosol | 1.5.1.34 | F502_RS15130 | -
GTPCI: GTP Cyclohydrolase I | GTP + Water -> 7,8-dihydroneopterin 3-triphosphate(4-) + Formate + proton | cytosol | 3.5.4.16 | F502_RS00520 | -
r0398: NADPH:6, 7-Dihydropteridine Oxidoreductase Ec:1.5.1.34 | 6,7-dihydrobiopterin + proton + Nicotinamide adenine dinucleotide phosphate - reduced -> Nicotinamide adenine dinucleotide phosphate + 5,6,7,8-tetrahydrobiopterin | cytosol | - | F502_RS15130 | -